bin1.mdl (vicru93/Community-scale-metabolic-modelling-in-AD): Thiamine metabolism
Organism: an organism or community that the file does not name
5 reactions and 8 genes.
The model file names no subsystems; reactions are grouped by the subsystem or pathway that their identifiers have in BiGG, VMH, KEGG or MetaCyc, so a group may be only a fragment of its pathway.

1. ATP:4-amino-5-hydroxymethyl-2-methylpyrimidine 5-phosphotransferase, EC 2.7.1.49
   ATP + Toxopyrimidine => ADP + H+ + 4-Amino-5-phosphomethyl-2-methylpyrimidine  (cytosol)
   Genes: bin1.fa_assembly.RAST.CDS.1709 and bin1.fa_assembly.RAST.CDS.1709_mRNA

2. ATP:4-amino-2-methyl-5-phosphomethylpyrimidine phosphotransferase, EC 2.7.4.7
   ATP + H+ + 4-Amino-5-phosphomethyl-2-methylpyrimidine => ADP + 4-Amino-2-methyl-5-diphosphomethylpyrimidine  (cytosol)
   Genes: bin1.fa_assembly.RAST.CDS.1709 and bin1.fa_assembly.RAST.CDS.1709_mRNA

3. ATP:thiamin-phosphate phosphotransferase, EC 2.7.4.16
   ATP + H+ + Thiamine phosphate => ADP + TPP  (cytosol)
   Genes: bin1.fa_assembly.RAST.CDS.719 and bin1.fa_assembly.RAST.CDS.719_mRNA

4. thiC (gene name), EC 4.1.99.17
   S-Adenosyl-L-methionine + AIR => Formate + L-Methionine + H+ + CO + 4-Amino-5-phosphomethyl-2-methylpyrimidine + 5'-Deoxyadenosine  (cytosol)
   Genes: bin1.fa_assembly.RAST.CDS.33_mRNA and bin1.fa_assembly.RAST.CDS.33 and bin1.fa_assembly.RAST.CDS.1755 and bin1.fa_assembly.RAST.CDS.1755_mRNA

5. thiamin monophosphate phosphohydrolase, EC 3.1.3.-, 3.1.3.100, 3.1.3.2
   H2O + Thiamine phosphate => Thiamin + Phosphate  (cytosol)